AGORA 1.03 Bacillus timonensis 10403023, a genome-scale metabolic model of Bacillus timonensis 10403023: subsystems with one or two reactions

Benzoate degradation
1. 4-oxalocrotonate tautomerase
   2-Hydroxymuconate <-> 4-Oxalocrotonate  (cytosol)
   Genes: g.23344.CDS.2770
2. muconate cycloisomerase, EC 5.5.1.1
   cis,cis-Muconate + proton <-> mucolactone  (cytosol)
   Genes: g.23344.CDS.89

Methane metabolism
1. 6-phospho-3-hexuloisomerase
   D-arabino-6-Phospho-hex-3-ulose <-> D-Fructose 6-phosphate  (cytosol)
   Genes: g.23344.CDS.3995

Nucleotide sugar metabolism
1. Glucose-1-Phosphate Thymidylyltransferase, EC 2.7.7.24
   dTTP + D-Glucose 1-phosphate + proton -> dTDP-glucose(2-) + Diphosphate  (cytosol)
   Genes: g.23344.CDS.2968
2. DTDPglucose 4, 6-Dehydratase, EC 4.2.1.46
   dTDP-glucose(2-) -> dTDP-4-dehydro-6-deoxy-alpha-D-glucose(2-) + Water  (cytosol)
   Genes: g.23344.CDS.1137 or g.23344.CDS.2952 or g.23344.CDS.2775

Ascorbate and aldarate metabolism
1. galactarate dehydratase, EC 4.2.1.42
   D-Galactarate -> 5-Dehydro-4-deoxy-D-glucarate + Water  (cytosol)
   Genes: g.23344.CDS.2775 or g.23344.CDS.2952 or g.23344.CDS.1137

tRNA Charging
1. glutamyl-tRNA reductase, EC 1.2.1.70
   L-Glutamyl-tRNA(Glu) + proton + Nicotinamide adenine dinucleotide phosphate - reduced -> L-Glutamate 1-semialdehyde + Nicotinamide adenine dinucleotide phosphate + tRNA (Glu)  (cytosol)
   Genes: g.23344.CDS.3823
2. Glutamyl-tRNA synthetase, EC 6.1.1, 6.1.1.17, 6.1.1.24
   ATP + L-glutamate(1-) + tRNA (Glu) -> AMP + L-Glutamyl-tRNA(Glu) + Diphosphate  (cytosol)
   Genes: g.23344.CDS.4669

Tetrahydrobiopterin metabolism
1. GTP Cyclohydrolase I, EC 3.5.4.16
   GTP + Water -> 7,8-dihydroneopterin 3-triphosphate(4-) + Formate + proton  (cytosol)
   Genes: (g.23344.CDS.2519 or g.23344.CDS.4020) or (g.23344.CDS.3504 or g.23344.CDS.3650)
2. Tetrahydrobiopterin-4A-Carbinolamine Dehydratase
   4a-hydroxytetrahydrobiopterin -> 6,7-dihydrobiopterin + Water  (cytosol)
   Genes: g.23344.CDS.2177

Biosynthesis of siderophore group nonribosomal peptides
1. isochorismatase, EC 3.3.2.1
   Water + Isochorismate -> 2,3-Dihydro-2,3-dihydroxybenzoate + pyruvate  (cytosol)
   Genes: g.23344.CDS.2872
2. Isochorismate pyruvate-lyase (salicylate-forming)
   Isochorismate -> pyruvate + Salicylic acid, o-Hydroxybenzoic acid  (cytosol)
   Genes: g.23344.CDS.1765

Squalene and cholesterol synthesis
1. Isopentenyl-Diphosphate D-Isomerase, EC 5.3.3.2
   Isopentenyl diphosphate <-> Dimethylallyl diphosphate  (cytosol)
   Genes: g.23344.CDS.4653
2. Mevalonate Kinase (ATP) Cytosol
   ATP + (R)-mevalonate -> (R)-5-phosphonatomevalonate(3-) + ADP + proton  (cytosol)
   Genes: g.23344.CDS.2121 or g.23344.CDS.3777 or g.23344.CDS.4378

Lipopolysaccharide biosynthesis
1. 3-deoxy-manno-octulosonate cytidylyltransferase, EC 2.7.7.38
   CTP + 3-Deoxy-D-manno-2-octulosonate -> CMP-3-deoxy-D-manno-octulosonate + Diphosphate  (cytosol)
   Genes: g.23344.CDS.332
2. UDP-3-O-(3-hydroxymyristoyl)glucosamine acyltransferase, EC 2.3.1.191
   (R)-3-Hydroxytetradecanoyl-[acyl-carrier protein] + UDP-3-O-(3-hydroxytetradecanoyl)-D-glucosamine -> acyl carrier protein + proton + UDP-2,3-bis(3-hydroxytetradecanoyl)glucosamine  (cytosol)
   Genes: g.23344.CDS.233

Taurine and hypotaurine metabolism
1. 3-Sulfoalanine Carboxy-Lyase, EC 4.1.1.15, 4.1.1.29
   L-cysteate(1-) + proton -> carbon dioxide + Taurine  (cytosol)
   Genes: g.23344.CDS.204 or g.23344.CDS.4089

O-Glycan degradation
1. Sialidase, Cytosol (Neu2)
   GT1b + Water -> N-acetylneuraminate + GD1b  (cytosol)
   Genes: g.23344.CDS.1079 or g.23344.CDS.1040 or g.23344.CDS.1333

Naphthalene degradation
1. Spore photoproduct lyase (EC 4.1.99.-)
   2-Methylnaphthalene + Fumarate -> Naphthyl-2-methyl-succinic acid  (cytosol)
   Genes: g.23344.CDS.1765
2. Acetyl-CoA:acetoacetyl-CoA transferase, alpha subunit (EC 2.8.3.8)
   Naphthyl-2-methyl-succinic acid + Succinyl-CoA <-> Naphthyl-2-methyl-succinyl-CoA + Succinate  (cytosol)
   Genes: g.23344.CDS.87 and g.23344.CDS.953

Vitamin A metabolism
1. Retinol Dehydrogenase (All-Trans), EC 1.1.1.1, 1.1.1.105
   Nicotinamide adenine dinucleotide + All-trans-Retinol <-> proton + Nicotinamide adenine dinucleotide - reduced + All-trans-Retinal  (cytosol)
   Genes: g.23344.CDS.3816 or g.23344.CDS.1055 or g.23344.CDS.1925
2. Retinal Dehydrogenase, EC 1.2.1.36
   Water + Nicotinamide adenine dinucleotide + All-trans-Retinal -> 2 proton + Nicotinamide adenine dinucleotide - reduced + all-trans-retinoate  (cytosol)
   Genes: g.23344.CDS.2954

Lipoate metabolism
1. RE1944, EC 2.7.7.63, 6.3.1.20
   ATP + Lipoate <-> lipoyl-AMP(1-) + Diphosphate  (cytosol)
   Genes: g.23344.CDS.2981 or g.23344.CDS.1888 or g.23344.CDS.4663

Carbon fixation in photosynthetic organisms
1. Sedoheptulose 1,7-bisphosphate 1-phosphohydrolase
   Water + Sedoheptulose 1,7-bisphosphate -> hydrogenphosphate + Sedoheptulose 7-phosphate  (cytosol)
   Genes: g.23344.CDS.3671 or g.23344.CDS.4349

CoA catabolism
1. ATP:Pantothenate 4-Phosphotransferase, EC 2.7.1.33
   N-[(R)-pantothenoyl]-L-cysteinate + ATP <-> N-((R)-4-Phosphopantothenoyl)-L-cysteine + ADP + proton  (cytosol)
   Genes: g.23344.CDS.2850

Bile acid synthesis
1. Alcohol Dehydrogenase Bile Acid Biosynthesis
   Nicotinamide adenine dinucleotide + 5beta-cholestane-3alpha,7alpha,26-triol <-> proton + Nicotinamide adenine dinucleotide - reduced + 3alpha,7alpha-dihydroxy-5beta-cholestan-26-al  (cytosol)
   Genes: g.23344.CDS.1055 or g.23344.CDS.3816 or g.23344.CDS.1925